GCA_003086385-draft (mjrimon/Sulfolobus-panGEM): FOLATE-SYN-GS1
Organism: an organism or community that the file does not name
5 reactions and 1 gene.

- H2O + Glycerone-phosphate => Phosphate + Glycerone in the cytosol. Glycerone phosphate phosphohydrolase (alkaline optimum) (EC 3.1.3.1), encoded by PVU68077.1.
- H2O + Thiamine phosphate => Phosphate + Thiamin in the cytosol. thiamin monophosphate phosphohydrolase (EC 3.1.3.1), encoded by PVU68077.1.
- H2O + 4-Nitrophenyl phosphate => Phosphate + PNP in the cytosol. 4-Nitrophenyl phosphate phosphohydrolase (EC 3.1.3.1), encoded by PVU68077.1.
- 3 H2O + 7,8-Dihydroneopterin 3'-triphosphate => 2 H+ + 3 Phosphate + Dihydroneopterin in the cytosol. 2-Amino-4-hydroxy-6-(erythro-1,2,3-trihydroxypropyl) dihydropteridine triphosphate phosphohydrolase (alkaline optimum) (EC 3.1.3.1), encoded by PVU68077.1.
- H2O + ethylphosphate => Phosphate + Ethanol in the cytosol. alkaline phosphatase (EC 3.1.3.1), encoded by PVU68077.1.